Pathway: Pantothenate and CoA biosynthesis - Bartonella henselae BM1374165
KEGG pathway bhs00770
Organism: Bartonella henselae BM1374165 (Prokaryotes > Bacteria > Alphaproteobacteria > Bartonella)
The steps and any description are KEGG's general ones. This genome's genes are matched to them by orthology.
Class: Metabolism > Metabolism of cofactors and vitamins

Coenzyme A biosynthesis, pantothenate => CoA (module M00120, complete in this genome):
1. Pantothenate => D-4'-Phosphopantothenate. ATP + Pantothenate <=> ADP + D-4'-Phosphopantothenate (R03018, EC 2.7.1.33). Catalysed by type I pantothenate kinase: coaA (BM1374165_00213).
2. D-4'-Phosphopantothenate => (R)-4'-Phosphopantothenoyl-L-cysteine. CTP + D-4'-Phosphopantothenate + L-Cysteine <=> CMP + Diphosphate + (R)-4'-Phosphopantothenoyl-L-cysteine (R04231, EC 6.3.2.5). Catalysed by phosphopantothenoylcysteine decarboxylase / phosphopantothenate---cysteine ligase: dfp (BM1374165_00040).
3. (R)-4'-Phosphopantothenoyl-L-cysteine => Pantetheine 4'-phosphate. (R)-4'-Phosphopantothenoyl-L-cysteine <=> Pantetheine 4'-phosphate + CO2 (R03269, EC 4.1.1.36). Catalysed by phosphopantothenoylcysteine decarboxylase / phosphopantothenate---cysteine ligase: dfp.
4. Pantetheine 4'-phosphate <=> Dephospho-CoA. ATP + Pantetheine 4'-phosphate <=> Diphosphate + Dephospho-CoA (R03035, EC 2.7.7.3). Catalysed by pantetheine-phosphate adenylyltransferase: coaD (BM1374165_01058).
5. Dephospho-CoA => CoA. ATP + Dephospho-CoA <=> ADP + CoA (R00130, EC 2.7.1.24). Catalysed by dephospho-CoA kinase: coaE (BM1374165_00004).

Pantothenate biosynthesis, valine/L-aspartate => pantothenate (module M00119, partly present):
1. L-Valine <=> 3-Methyl-2-oxobutanoic acid. L-Valine + 2-Oxoglutarate <=> 3-Methyl-2-oxobutanoic acid + L-Glutamate (R01214, EC 2.6.1.42). Catalysed by branched-chain amino acid aminotransferase: ilvE (BM1374165_01047).
2. 3-Methyl-2-oxobutanoic acid => 2-Dehydropantoate. 5,10-Methylenetetrahydrofolate + 3-Methyl-2-oxobutanoic acid + H2O <=> Tetrahydrofolate + 2-Dehydropantoate (R01226, EC 2.1.2.11). Catalysed by 3-methyl-2-oxobutanoate hydroxymethyltransferase: panB (BM1374165_00494).
3. 2-Dehydropantoate <=> (R)-Pantoate. Reaction R02472. No gene is listed for this step.
4. New starting compound: L-Aspartate => beta-Alanine. Reaction R00489. No gene is listed for this step.
5. (R)-Pantoate + beta-Alanine => Pantothenate. ATP + (R)-Pantoate + beta-Alanine <=> AMP + Diphosphate + Pantothenate (R02473, EC 6.3.2.1). Catalysed by pantoate--beta-alanine ligase: panC (BM1374165_00493).

Further reactions:
3-Aminopropanal => beta-Alanine. 3-Aminopropanal + NAD+ + H2O <=> beta-Alanine + NADH + H+ (R00904, EC 1.2.1.3). Catalysed by aldehyde dehydrogenase (NAD+): aldA (BM1374165_00361).
Pantetheine 4'-phosphate <=> Dephospho-CoA. Dephospho-CoA + H2O <=> Pantetheine 4'-phosphate + AMP (R03036, EC 3.6.1.9). Catalysed by nucleoside triphosphate diphosphatase: mazG_1 (BM1374165_00709), mazG_2 (BM1374165_00810).
CoA + Apo-[acyl-carrier protein] => Acyl-carrier protein + Adenosine 3',5'-bisphosphate. CoA + Apo-[acyl-carrier protein] <=> Adenosine 3',5'-bisphosphate + Acyl-carrier protein (R01625, EC 2.7.8.7). Catalysed by holo-[acyl-carrier protein] synthase: acpS (BM1374165_00488).
Pyruvate => (S)-2-Acetolactate. (S)-2-Acetolactate + CO2 <=> 2 Pyruvate (R00226, EC 2.2.1.6). Catalysed by acetolactate synthase I/II/III large subunit: ilvB (BM1374165_01133).
(S)-2-Acetolactate => (R)-2,3-Dihydroxy-3-methylbutanoate. (R)-2,3-Dihydroxy-3-methylbutanoate + NADP+ <=> (S)-2-Acetolactate + NADPH + H+ (R04439, EC 1.1.1.86). Catalysed by ketol-acid reductoisomerase: ilvC (BM1374165_01130).
(R)-2,3-Dihydroxy-3-methylbutanoate => 3-Methyl-2-oxobutanoic acid. (R)-2,3-Dihydroxy-3-methylbutanoate <=> 3-Methyl-2-oxobutanoic acid + H2O (R04441, EC 4.2.1.9). Catalysed by dihydroxy-acid dehydratase: ilvD (BM1374165_00100).
Pantetheine => Pantetheine 4'-phosphate. ATP + Pantetheine <=> ADP + Pantetheine 4'-phosphate (R02971, EC 2.7.1.33). Catalysed by type I pantothenate kinase: coaA.
N-((R)-Pantothenoyl)-L-cysteine => (R)-4'-Phosphopantothenoyl-L-cysteine. ATP + N-((R)-Pantothenoyl)-L-cysteine <=> ADP + (R)-4'-Phosphopantothenoyl-L-cysteine (R04391, EC 2.7.1.33). Catalysed by type I pantothenate kinase: coaA.

Modules complete in this genome:
Coenzyme A biosynthesis, pantothenate => CoA (M00120)
